One subsystem of Shewanella_putrefaciens_CN-32_SEED_model (yw595/SEED), a genome-scale metabolic model of Shewanella putrefaciens: 20 reactions and 16 genes.

1. O-Acetyl-L-homoserine acetate-lyase (adding methanethiol), EC 2.5.1.49
   H2S2O3 + O-Acetyl-L-homoserine + trdrd <-> Acetate + Sulfite + Homocysteine + trdox  (cytosol)
   Genes: peg.838

2. O-Acetyl-L-homoserine succinate-lyase (adding cysteine), EC 2.5.1.49
   L-Cysteine + O-Acetyl-L-homoserine <-> Acetate + Cystathionine  (cytosol)
   Genes: peg.553

3. cysteine synthase (Thiosulfate), EC 4.2.99.8
   H2S2O3 + O-Acetyl-L-serine + trdrd <-> Acetate + Sulfite + L-Cysteine + trdox  (cytosol)
   Genes: peg.2175

4. O-Succinyl-L-homoserine succinate-lyase (adding cysteine), EC 4.2.99.9
   Succinate + Cystathionine <-> L-Cysteine + O-Succinyl-L-homoserine  (cytosol)
   Genes: peg.553

5. O-Succinyl-L-homoserine succinate-lyase (adding cysteine), EC 2.5.1.48
   H2O + O-Succinyl-L-homoserine -> NH3 + Succinate + H+ + 2-Oxobutyrate  (cytosol)
   Genes: peg.553

6. O-Succinyl-L-homoserine succinate-lyase (adding cysteine), EC 2.5.1.48
   H2S + O-Succinyl-L-homoserine <-> Succinate + H+ + Homocysteine  (cytosol)
   Genes: peg.838

7. 5-Methyltetrahydropteroyltri-L-glutamate:L-homocysteine, EC 2.1.1.14
   Homocysteine + 5-Methyltetrahydropteroyltri-L-glutamate <-> L-Methionine + Tetrahydropteroyltri-L-glutamate  (cytosol)
   Genes: (peg.2545) or (peg.2925)

8. ATP:L-methione S-adenosyltransferase, EC 2.5.1.6
   H2O + ATP + L-Methionine -> Phosphate + PPi + S-Adenosyl-L-methionine  (cytosol)
   Genes: peg.783

9. 5-Methyltetrahydrofolate:L-homocysteine S-methyltransferase, EC 2.1.1.14
   Homocysteine + 5-Methyltetrahydrofolate <-> L-Methionine + Tetrahydrofolate  (cytosol)
   Genes: peg.2732

10. S-(5-deoxy-D-ribos-5-yl)-L-homocysteine homocysteine-lyase, EC 4.4.1.21
   S-Ribosylhomocysteine <-> Homocysteine + 4-5-dihydroxy-2-3-pentanedione  (cytosol)
   Genes: peg.844

11. Cystathionine L-homocysteine-lyase (deaminating), EC 4.4.1.8
   H2O + Cystathionine -> NH3 + Pyruvate + Homocysteine  (cytosol)
   Genes: peg.1586

12. 5-methyltetrahydrofolate:NAD+ oxidoreductase, EC 1.5.1.20
   NAD + 5-Methyltetrahydrofolate <-> NADH + H+ + 5-10-Methylenetetrahydrofolate  (cytosol)
   Genes: peg.555

13. 5-methyltetrahydrofolate:NADP+ oxidoreductase, EC 1.5.1.20
   NADP + 5-Methyltetrahydrofolate <-> NADPH + H+ + 5-10-Methylenetetrahydrofolate  (cytosol)
   Genes: peg.555

14. L-Homoserine:NADP+ oxidoreductase, EC 1.1.1.3
   NADP + L-Homoserine <-> NADPH + H+ + L-Aspartate4-semialdehyde  (cytosol)
   Genes: (peg.2518) or (peg.554)

15. O-Acetyl-L-homoserine acetate-lyase (adding methanethiol), EC 2.5.1.49
   H2S + O-Acetyl-L-homoserine -> Acetate + H+ + Homocysteine  (cytosol)
   Genes: peg.838

16. serine O-acetyltransferase, EC 2.3.1.30
   Acetyl-CoA + L-Serine -> CoA + O-Acetyl-L-serine  (cytosol)
   Genes: peg.1968

17. O3-Acetyl-L-serine acetate-lyase (adding hydrogen sulfide), EC 2.5.1.65
   H2S + O-Acetyl-L-serine -> Acetate + H+ + L-Cysteine  (cytosol)
   Genes: peg.2175

18. ATP:L-homoserine O-phosphotransferase, EC 2.7.1.39
   ATP + L-Homoserine <-> ADP + O-Phospho-L-homoserine  (cytosol)
   Genes: peg.2517

19. S-Adenosyl-L-homocysteine homocysteinylribohydrolase, EC 3.2.2.9
   H2O + S-Adenosyl-homocysteine <-> Adenine + S-Ribosylhomocysteine  (cytosol)
   Genes: peg.1023

20. Succinyl-CoA:L-homoserine O-succinyltransferase, EC 2.3.1.46
   Succinyl-CoA + L-Homoserine -> CoA + O-Succinyl-L-homoserine  (cytosol)
   Genes: peg.1271

Genes: peg.838, peg.555, peg.2545, peg.2925, peg.2518, peg.554, peg.553, peg.1968, peg.2175, peg.2517, peg.1586, peg.1023, peg.844, peg.783, peg.2732, peg.1271

Subsystem: Methionine Biosynthesis